# Cardiolipin Biosynthesis CL(18:2(9Z,11Z)/18:2(9Z,12Z)/16:0/16:0) (SMP0294136, PW299763)

Organism: Mus musculus
Category: Metabolite Pathway / Metabolic
Propagated by homology from SMP0216554

## Description
Cardiolipin (CL) is an important component of the inner mitochondrial membrane where it constitutes about 20% of the total lipid composition. It is essential for the optimal function of numerous enzymes that are involved in mitochondrial energy metabolism (Wikipedia). Cardiolipin biosynthesis occurs mainly in the mitochondria, but there also exists an alternative synthesis route for CDP-diacylglycerol that takes place in the endoplasmic reticulum. This second route may supplement this pathway. All membrane-localized enzymes are coloured dark green in the image. First, dihydroxyacetone phosphate (or glycerone phosphate) from glycolysis is used by the cytosolic enzyme glycerol-3-phosphate dehydrogenase [NAD(+)] to synthesize sn-glycerol 3-phosphate. Second, the mitochondrial outer membrane enzyme glycerol-3-phosphate acyltransferase esterifies an acyl-group to the sn-1 position of sn-glycerol 3-phosphate to form 1-acyl-sn-glycerol 3-phosphate (lysophosphatidic acid or LPA). Third, the enzyme 1-acyl-sn-glycerol-3-phosphate acyltransferase converts LPA into phosphatidic acid (PA or 1,2-diacyl-sn-glycerol 3-phosphate) by esterifying an acyl-group to the sn-2 position of the glycerol backbone. PA is then transferred to the inner mitochondrial membrane to continue cardiolipin synthesis. Fourth, magnesium-dependent phosphatidate cytidylyltransferase catalyzes the conversion of PA into CDP-diacylglycerol. Fifth, CDP-diacylglycerol--glycerol-3-phosphate 3-phosphatidyltransferase synthesizes phosphatidylglycerophosphate (PGP). Sixth, phosphatidylglycerophosphatase and protein-tyrosine phosphatase dephosphorylates PGP to form phosphatidylglycerol (PG). Last, cardiolipin synthase catalyzes the synthesis of cardiolipin by transferring a phosphatidyl group from a second CDP-diacylglycerol to PG. It requires a divalent metal cation cofactor.

## References
PMID 3027100, PMID 3755721, PMID 3015943, PMID 1721057, PMID 16682971, PMID 16141072